One subsystem of Path2Models BMID000000141676, a genome-scale metabolic model of Pasteurella multocida (strain Pm70): 25 reactions and 20 genes.
The model assigns no subsystems; reactions are grouped by the KEGG pathway of their KEGG reaction, so a group may be only a fragment of its pathway. Arrows are two-way because the pipeline did not curate directions.

1. CDP-diacylglycerol:L-serine 3-phosphatidyltransferase, EC 2.7.8.8
   H(+) + CMP + 3-sn-phosphatidyl-L-serine <=> a CDP-diacylglycerol + L-serine  (intracellular)
   Genes: PM1856

2. CTP:phosphatidate cytidyltransferase, EC 2.7.7.41
   H(+) + diphosphate(3-) + a CDP-diacylglycerol <=> H(+) + a 1,2-diacylglycerol-3-phosphate + CTP(3-)  (intracellular)
   Genes: PM1990 or PM2002

3. acyl-CoA:1-acyl-sn-glycerol-3-phosphate 2-O-acyltransferase, EC 2.3.1.51
   a 1,2-diacylglycerol-3-phosphate + CoA <=> 1-acyl-sn-glycerol 3-phosphate + acyl-CoA  (intracellular)
   Genes: PM0103

4. acyl-CoA:sn-glycerol-3-phosphate 1-O-acyltransferase, EC 2.3.1.15
   CoA + 1-acyl-sn-glycerol 3-phosphate <=> acyl-CoA + sn-glycerol 3-phosphate(2-)  (intracellular)
   Genes: PM1182 or PM1696 or PM1913

5. sn-Glycero-3-phosphoethanolamine glycerophosphohydrolase, EC 3.1.4.2, 3.1.4.46
   H2O + sn-glycero-3-phosphoethanolamine zwitterion <=> H(+) + ethanolamine + sn-glycerol 3-phosphate(2-)  (intracellular)
   Genes: PM1444

6. L-1-phosphatidylethanolamine:L-serine phosphatidyltransferase, EC 2.7.8.29
   ethanolamine + 3-sn-phosphatidyl-L-serine <=> sn-glycero-3-phosphoethanolamine zwitterion + L-serine  (intracellular)
   Genes: PM1899

7. Phosphatidylethanolamine 2-acylhydrolase, EC 3.1.1.4
   H2O + sn-glycero-3-phosphoethanolamine zwitterion <=> H(+) + fatty acid anion + 1-acyl-sn-glycero-3-phosphoethanolamine  (intracellular)
   Genes: PM1426

8. Phosphatidylcholine 1-acylhydrolase, EC 3.1.1.32
   H(+) + 2-acylglycerophosphocholine + fatty acid anion <=> H(+) + a 1,2-diacyl-sn-glycero-3-phosphocholine + H2O  (intracellular)
   Genes: PM1426

9. Phosphatidylcholine 2-acylhydrolase, EC 3.1.1.4
   H(+) + fatty acid anion + 1-acylglycerophosphocholine <=> H(+) + a 1,2-diacyl-sn-glycero-3-phosphocholine + H2O  (intracellular)
   Genes: PM1426

10. Phosphatidylserine 1-acylhydrolase, EC 3.1.1.32
   H2O + 3-sn-phosphatidyl-L-serine <=> 2-acyl-sn-glycero-3-phosphoserine + fatty acid anion  (intracellular)
   Genes: PM1426

11. Phosphatidylethanolamine 1-acylhydrolase, EC 3.1.1.32
   H2O + sn-glycero-3-phosphoethanolamine zwitterion <=> H(+) + fatty acid anion + 2-acyl-sn-glycero-3-phosphoethanolamine  (intracellular)
   Genes: PM1426

12. 1-Acyl-sn-glycero-3-phosphoethanolamine aldehydohydrolase, EC 3.1.1.5
   H2O + 1-acyl-sn-glycero-3-phosphoethanolamine <=> H(+) + sn-glycero-3-phosphoethanolamine zwitterion + fatty acid anion  (intracellular)
   Genes: PM1631

13. L-2-Lysophosphatidylethanolamine aldehydohydrolase, EC 3.1.1.5
   H2O + 2-acyl-sn-glycero-3-phosphoethanolamine <=> sn-glycero-3-phosphoethanolamine zwitterion + fatty acid anion  (intracellular)
   Genes: PM1631

14. R02744, EC 3.1.1.5
   H2O + 2-acylglycerophosphocholine <=> H(+) + L-alpha-glycerophosphocholine + fatty acid anion  (intracellular)
   Genes: PM1631

15. 1-Acyl-sn-glycero-3-phosphocholine acylhydrolase, EC 3.1.1.4, 3.1.1.5
   H2O + 1-acylglycerophosphocholine <=> L-alpha-glycerophosphocholine + fatty acid anion  (intracellular)
   Genes: PM1631

16. sn-Glycero-3-phosphocholine glycerophosphohydrolase, EC 3.1.4.2, 3.1.4.46
   H2O + L-alpha-glycerophosphocholine <=> H(+) + sn-glycerol 3-phosphate(2-) + choline  (intracellular)
   Genes: PM1444

17. sn-Glycerol-3-phosphate:NAD+ 2-oxidoreductase, EC 1.1.1.261, 1.1.1.8, 1.1.1.94
   H(+) + NADH(2-) + glycerone phosphate <=> sn-glycerol 3-phosphate(2-) + NAD(+)  (intracellular)
   Genes: PM1431

18. sn-Glycerol-3-phosphate:NADP+ 2-oxidoreductase, EC 1.1.1.261, 1.1.1.94
   H(+) + NADPH + glycerone phosphate <=> NADP(+) + sn-glycerol 3-phosphate(2-)  (intracellular)
   Genes: PM1431

19. sn-Glycerol-3-phosphate:(acceptor) 2-oxidoreductase, EC 1.1.5.3, 1.1.99.5
   H(+) + sn-glycerol 3-phosphate(2-) + FAD <=> H(+) + FADH2 + glycerone phosphate  (intracellular)
   Genes: PM1440 or PM1441 or PM1442

20. Phosphatidylglycerophosphate phosphohydrolase, EC 3.1.3.27
   H2O + 3-(3-sn-phosphatidyl)-sn-glycerol 1-phosphate <=> sn-glycerol 3-phosphate(2-) + phosphate  (intracellular)
   Genes: PM0676 or PM0728

21. CDP-diacylglycerol:sn-glycerol-3-phosphate 3-phosphatidyltransferase, EC 2.7.8.5
   H(+) + CMP + 3-(3-sn-phosphatidyl)-sn-glycerol 1-phosphate <=> a CDP-diacylglycerol + sn-glycerol 3-phosphate(2-)  (intracellular)
   Genes: PM0856 or PM2000

22. Phsophatidyl-L-serine carboxy-lyase, EC 4.1.1.65
   H(+) + 3-sn-phosphatidyl-L-serine <=> CO(2) + sn-glycero-3-phosphoethanolamine zwitterion  (intracellular)
   Genes: PM1899

23. ATP:1,2-diacylglycerol 3-phosphotransferase, EC 2.7.1.107
   H(+) + a 1,2-diacylglycerol-3-phosphate + ADP <=> ATP + 1,2-diacyl-sn-glycerol  (intracellular)
   Genes: PM1864

24. 1,2-diacyl-sn-glycerol 3-phosphate phosphohydrolase, EC 3.1.3.4, 3.1.3.81
   1,2-diacyl-sn-glycerol + phosphate <=> a 1,2-diacylglycerol-3-phosphate + H2O  (intracellular)
   Genes: PM1864

25. CTP:1,2-diacyl-sn-glycerol 3-phosphotransferase, EC 2.7.1.174
   H(+) + a 1,2-diacylglycerol-3-phosphate + CDP <=> 1,2-diacyl-sn-glycerol + CTP(3-)  (intracellular)
   Genes: PM1864

Genes: PM1856, PM0103, PM1182, PM1696, PM1913, PM1864, PM1426, PM1444, PM1431, PM1440, PM1441, PM1442, PM0676, PM0728, PM1631, PM1990, PM2002, PM1899, PM0856, PM2000

Subsystem: Glycerophospholipid metabolism